Sulfur metabolism in Homo sapiens
Subsystem of blankName (MetNetComp/sbml2escher), a genome-scale metabolic model of Homo sapiens. It holds 10 reactions and 10 genes.

reaction | equation | compartment | EC | gene rule | PMID
3-sulfino-L-alanine:2-oxoglutarate aminotransferase | 3-sulfinoalanine + AKG + H+ => 3-sulfinylpyruvic acid + glutamate | cytosol | 2.6.1.1 | GOT1 | -
MAR03851 | 3-sulfinylpyruvic acid + H2O => H+ + pyruvate + sulfite | cytosol | - | - | -
MAR03866 | 3-sulfinylpyruvic acid + H2O => H+ + pyruvate + sulfite | mitochondria | - | - | -
MAR03915 | SAM + THF => 5-methyl-THF + SAH | cytosol | 2.1.1.8 | HNMT | -
3'-phospho-5'-adenylyl sulfate 3'-phosphohydrolase | H2O + PAPS => adenylyl sulfate + Pi | cytosol | 3.1.3.7 | BPNT2 or BPNT1 | 10224133
MAR04188 | 2 H+ + 4 NADPH + PAPS => activated sulphur + 3 H2O + 4 NADP+ + PAP | cytosol | - | - | -
adenosine-3',5'-bisphosphate 3'-phosphohydrolase | H2O + PAP => AMP + Pi | cytosol | 3.1.3.7 | BPNT2 or BPNT1 | 10224133
S-adenosyl-L-methionine:sarcosine N-methyltransferase | dimethylglycine + H+ + SAH => SAM + sarcosine | cytosol | 1.5.8.4 | SARDH or DMGDH | -
MAR04840 | H2O + H2S2O3 => 2 H+ + H2S + sulfate | cytosol | 1.1.1.50 | - | -
MAR04842 | SAM => activated methyl group + SAH | cytosol | 1.2.1.5 | ALDH3B1 or ALDH3A1 or ALDH3B2 or ALDH1A3 | -

Genes: GOT1, HNMT, BPNT2, BPNT1, SARDH, DMGDH, ALDH3B1, ALDH3A1, ALDH3B2, ALDH1A3